Cardiolipin Biosynthesis CL(14:0/16:0/18:2(9Z,12Z)/20:2(11Z,14Z)) (PW201502)

Organism: Homo sapiens
Category: Metabolic

Description
Cardiolipin (CL) is an important component of the inner mitochondrial membrane where it constitutes about 20% of the total lipid composition. It is essential for the optimal function of numerous enzymes that are involved in mitochondrial energy metabolism (Wikipedia). Cardiolipin biosynthesis occurs mainly in the mitochondria, but there also exists an alternative synthesis route for CDP-diacylglycerol that takes place in the endoplasmic reticulum. This second route may supplement this pathway. All membrane-localized enzymes are coloured dark green in the image. First, dihydroxyacetone phosphate (or glycerone phosphate) from glycolysis is used by the cytosolic enzyme glycerol-3-phosphate dehydrogenase [NAD(+)] to synthesize sn-glycerol 3-phosphate. Second, the mitochondrial outer membrane enzyme glycerol-3-phosphate acyltransferase esterifies an acyl-group to the sn-1 position of sn-glycerol 3-phosphate to form 1-acyl-sn-glycerol 3-phosphate (lysophosphatidic acid or LPA). Third, the enzyme 1-acyl-sn-glycerol-3-phosphate acyltransferase converts LPA into phosphatidic acid (PA or 1,2-diacyl-sn-glycerol 3-phosphate) by esterifying an acyl-group to the sn-2 position of the glycerol backbone. PA is then transferred to the inner mitochondrial membrane to continue cardiolipin synthesis. Fourth, magnesium-dependent phosphatidate cytidylyltransferase catalyzes the conversion of PA into CDP-diacylglycerol. Fifth, CDP-diacylglycerol--glycerol-3-phosphate 3-phosphatidyltransferase synthesizes phosphatidylglycerophosphate (PGP). Sixth, phosphatidylglycerophosphatase and protein-tyrosine phosphatase dephosphorylates PGP to form phosphatidylglycerol (PG). Last, cardiolipin synthase catalyzes the synthesis of cardiolipin by transferring a phosphatidyl group from a second CDP-diacylglycerol to PG. It requires a divalent metal cation cofactor.

Reactions among these elements
1. Dihydroxyacetone phosphate + NADH => Glycerol 3-phosphate + NAD; enzyme: Glycerol-3-phosphate dehydrogenase [NAD(+)], cytoplasmic (GPD1)
2. CDP-DG(14:0/16:0) + Glycerol 3-phosphate => PGP(14:0/16:0) + Cytidine monophosphate; enzyme: CDP-diacylglycerol--glycerol-3-phosphate 3-phosphatidyltransferase, mitochondrial
3. Tetradecanoyl-CoA  + Glycerol 3-phosphate => Coenzyme A + LysoPA(14:0/0:0); enzyme: Glycerol-3-phosphate acyltransferase (GPAM), glycerol-3-phosphate acyltransferase

Proteins
Glycerol-3-phosphate dehydrogenase [NAD(+)], cytoplasmic (GPD1, P21695); 1-Acyl-sn-glycerol-3-phosphate acyltransferase epsilon (AGPAT5, Q9NUQ2); Phosphatidate cytidylyltransferase 2 (CDS2, O95674); CDP-diacylglycerol--glycerol-3-phosphate 3-phosphatidyltransferase, mitochondrial (PGS1, Q32NB8); Phosphatidylglycerophosphatase and protein-tyrosine phosphatase 1 (PTPMT1, Q8WUK0); Cardiolipin synthase (CRLS1, Q9UJA2); Glycerol-3-phosphate acyltransferase

Genes in the diagram
GPAM

Metabolites
CDP-DG(14:0/16:0); Coenzyme A; Cytidine monophosphate; Cytidine triphosphate; Dihydroxyacetone phosphate; Glycerol 3-phosphate; Hydrogen Ion; LysoPA(14:0/0:0); NAD; NADH; PA(14:0/16:0); PG(16:0/16:0); PGP(14:0/16:0); Phosphate; Pyrophosphate; Tetradecanoyl-CoA ; Water

References
PMID 16678169, PMID 21173190, PMID 22409430, PMID 18238778, PMID 16460752